One subsystem of SRR9274648.asm1 (Gibbons-Lab/2021_microbiome_course_data), a genome-scale metabolic model of an organism or community that the file does not name: 88 reactions and 9 genes.
The model file names no subsystems; reactions are grouped by the subsystem or pathway that their identifiers have in BiGG, VMH, KEGG or MetaCyc, so a group may be only a fragment of its pathway.

reaction | equation | compartment | EC | gene rule | PMID
2-acyl-glycerophospho-ethanolamine acyltransferase (n-C12:0) | 2-Acyl-sn-glycero-3-phosphoethanolamine (n-C12:0) + ATP + Dodecanoate (n-C12:0) -> AMP + Phosphatidylethanolamine (didodecanoyl, n-C12:0) + Diphosphate | cytosol | - | k141_32_29 | -
2-acyl-glycerophospho-ethanolamine acyltransferase (n-C14:0) | 2-Acyl-sn-glycero-3-phosphoethanolamine (n-C14:0) + ATP + Tetradecanoate (n-C14:0) -> AMP + Phosphatidylethanolamine (ditetradecanoyl, n-C14:0) + Diphosphate | cytosol | - | k141_32_29 | -
2-acyl-glycerophospho-ethanolamine acyltransferase (n-C16:0) | 2-Acyl-sn-glycero-3-phosphoethanolamine (n-C16:0) + ATP + Hexadecanoate (n-C16:0) -> AMP + Phosphatidylethanolamine (dihexadecanoyl, n-C16:0) + Diphosphate | cytosol | 2.3.1.40 | k141_32_29 | -
2-acyl-glycerophospho-ethanolamine acyltransferase (n-C18:0) | 2-Acyl-sn-glycero-3-phosphoethanolamine (n-C18:0) + ATP + Octadecanoate (n-C18:0) -> AMP + Phosphatidylethanolamine (dioctadecanoyl, n-C18:0) + Diphosphate | cytosol | 2.3.1.40 | k141_32_29 | -
2-acyl-glycerophospho-ethanolamine acyltransferase (n-C18:1) | 2-Acyl-sn-glycero-3-phosphoethanolamine (n-C18:1) + ATP + Octadecenoate (n-C18:1) -> AMP + Phosphatidylethanolamine (dioctadec-11-enoyl, n-C18:1) + Diphosphate | cytosol | - | k141_32_29 | -
2-acyl-glycerophospho-glycerol acyltransferase (n-C12:0) | 2-Acyl-sn-glycero-3-phosphoglycerol (n-C12:0) + ATP + Dodecanoate (n-C12:0) -> AMP + Phosphatidylglycerol (didodecanoyl, n-C12:0) + Diphosphate | cytosol | - | k141_32_29 | -
2-acyl-glycerophospho-glycerol acyltransferase (n-C14:0) | 2-Acyl-sn-glycero-3-phosphoglycerol (n-C14:0) + ATP + Tetradecanoate (n-C14:0) -> AMP + Phosphatidylglycerol (ditetradecanoyl, n-C14:0) + Diphosphate | cytosol | - | k141_32_29 | -
2-acyl-glycerophospho-glycerol acyltransferase (n-C16:0) | 2-Acyl-sn-glycero-3-phosphoglycerol (n-C16:0) + ATP + Hexadecanoate (n-C16:0) -> AMP + Phosphatidylglycerol (dihexadecanoyl, n-C16:0) + Diphosphate | cytosol | - | k141_32_29 | -
Cardiolipin synthase (n-C16:0) | 2 Phosphatidylglycerol (dihexadecanoyl, n-C16:0) <-> Cardiolipin (tetrahexadecanoyl, n-C16:0) + Glycerol | cytosol | - | - | -
CLS | CDP-1,2-dihexadecanoylglycerol + Phosphatidylglycerol (dihexadecanoyl, n-C16:0) <-> Cardiolipin (tetrahexadecanoyl, n-C16:0) + CMP + H+ | cytosol | - | - | -
2-acyl-glycerophospho-glycerol acyltransferase (n-C18:0) | 2-Acyl-sn-glycero-3-phosphoglycerol (n-C18:0) + ATP + Octadecanoate (n-C18:0) -> AMP + Phosphatidylglycerol (dioctadecanoyl, n-C18:0) + Diphosphate | cytosol | - | k141_32_29 | -
2-acyl-glycerophospho-glycerol acyltransferase (n-C18:1) | 2-Acyl-sn-glycero-3-phosphoglycerol (n-C18:1) + ATP + Octadecenoate (n-C18:1) -> AMP + Phosphatidylglycerol (dioctadec-11-enoyl, n-C18:1) + Diphosphate | cytosol | - | k141_32_29 | -
Diacylglycerol kinase (n-C14:0) | 1,2-Diacyl-sn-glycerol (ditetradecanoyl, n-C14:0) + ATP -> ADP + H+ + 1,2-ditetradecanoyl-sn-glycerol 3-phosphate | cytosol | - | - | -
CDP-diacylglycerol synthetase (n-C14:0) | CTP + H+ + 1,2-ditetradecanoyl-sn-glycerol 3-phosphate -> CDP-1,2-ditetradecanoylglycerol + Diphosphate | cytosol | 2.7.7.41 | k141_9_27 | -
Phosphatidylglycerol synthase (n-C14:0) | CDP-1,2-ditetradecanoylglycerol + Glycerol 3-phosphate -> CMP + H+ + Phosphatidylglycerophosphate (ditetradecanoyl, n-C14:0) | cytosol | - | k141_25_62 or k141_9_16 | -
Diacylglycerol kinase (n-C14:1) | 1,2-Diacyl-sn-glycerol (ditetradec-7-enoyl, n-C14:1) + ATP -> ADP + H+ + 1,2-ditetradec-7-enoyl-sn-glycerol 3-phosphate | cytosol | - | - | -
CDP-diacylglycerol synthetase (n-C14:1) | CTP + H+ + 1,2-ditetradec-7-enoyl-sn-glycerol 3-phosphate -> CDP-1,2-ditetradec-7-enoylglycerol + Diphosphate | cytosol | 2.7.7.41 | k141_9_27 | -
Phosphatidylglycerol synthase (n-C14:1) | CDP-1,2-ditetradec-7-enoylglycerol + Glycerol 3-phosphate -> CMP + H+ + Phosphatidylglycerophosphate (ditetradec-7-enoyl, n-C14:1) | cytosol | - | k141_25_62 or k141_9_16 | -
Diacylglycerol kinase (n-C16:0) | 1,2-Diacyl-sn-glycerol (dihexadecanoyl, n-C16:0) + ATP -> ADP + H+ + 1,2-dihexadecanoyl-sn-glycerol 3-phosphate | cytosol | 2.7.1.107 | k141_3_37 | -
CDP-diacylglycerol synthetase (n-C16:0) | CTP + H+ + 1,2-dihexadecanoyl-sn-glycerol 3-phosphate -> CDP-1,2-dihexadecanoylglycerol + Diphosphate | cytosol | 2.7.7.41 | k141_9_27 | -
CDP-Diacylglycerol pyrophostatase (n-C16:0) | CDP-1,2-dihexadecanoylglycerol + H2O -> CMP + 2 H+ + 1,2-dihexadecanoyl-sn-glycerol 3-phosphate | cytosol | 3.6.1.26 | - | -
Phosphatidylglycerol synthase (n-C16:0) | CDP-1,2-dihexadecanoylglycerol + Glycerol 3-phosphate -> CMP + H+ + Phosphatidylglycerophosphate (dihexadecanoyl, n-C16:0) | cytosol | 2.7.8.5 | k141_25_62 or k141_9_16 | -
Phosphatidylglycerol phosphate phosphatase (n-C16:0) | H2O + Phosphatidylglycerophosphate (dihexadecanoyl, n-C16:0) -> Phosphatidylglycerol (dihexadecanoyl, n-C16:0) + Phosphate | cytosol | 3.1.3.27 | k141_36_8 | -
Diacylglycerol kinase (n-C16:1) | 1,2-Diacyl-sn-glycerol (dihexadec-9-enoyl, n-C16:1) + ATP -> ADP + H+ + 1,2-dihexadec-9-enoyl-sn-glycerol 3-phosphate | cytosol | - | - | -
CDP-diacylglycerol synthetase (n-C16:1) | CTP + H+ + 1,2-dihexadec-9-enoyl-sn-glycerol 3-phosphate -> CDP-1,2-dihexadec-9-enoylglycerol + Diphosphate | cytosol | 2.7.7.41 | k141_9_27 | -
Phosphatidylglycerol synthase (n-C16:1) | CDP-1,2-dihexadec-9-enoylglycerol + Glycerol 3-phosphate -> CMP + H+ + Phosphatidylglycerophosphate (dihexadec-9-enoyl, n-C16:1) | cytosol | 2.7.8.5 | k141_25_62 or k141_9_16 | -
Diacylglycerol kinase (n-C18:0) | 1,2-Diacyl-sn-glycerol (dioctadecanoyl, n-C18:0) + ATP -> ADP + H+ + 1,2-dioctadecanoyl-sn-glycerol 3-phosphate | cytosol | - | - | -
CDP-diacylglycerol synthetase (n-C18:0) | CTP + H+ + 1,2-dioctadecanoyl-sn-glycerol 3-phosphate -> CDP-1,2-dioctadecanoylglycerol + Diphosphate | cytosol | 2.7.7.41 | k141_9_27 | -
Phosphatidylglycerol synthase (n-C18:0) | CDP-1,2-dioctadecanoylglycerol + Glycerol 3-phosphate -> CMP + H+ + Phosphatidylglycerophosphate (dioctadecanoyl, n-C18:0) | cytosol | 2.7.8.5 | k141_25_62 or k141_9_16 | -
Diacylglycerol kinase (n-C18:1) | 1,2-Diacyl-sn-glycerol (dioctadec-11-enoyl, n-C18:1) + ATP -> ADP + H+ + 1,2-dioctadec-11-enoyl-sn-glycerol 3-phosphate | cytosol | - | - | -
CDP-diacylglycerol synthetase (n-C18:1) | CTP + H+ + 1,2-dioctadec-11-enoyl-sn-glycerol 3-phosphate -> CDP-1,2-dioctadec-11-enoylglycerol + Diphosphate | cytosol | 2.7.7.41 | k141_9_27 | -
Phosphatidylglycerol synthase (n-C18:1) | CDP-1,2-dioctadec-11-enoylglycerol + Glycerol 3-phosphate -> CMP + H+ + Phosphatidylglycerophosphate (dioctadec-11-enoyl, n-C18:1) | cytosol | 2.7.8.5 | k141_25_62 or k141_9_16 | -
Glycerol 3 phosphate dehydrogenase  NAD | Dihydroxyacetone phosphate + H+ + Nicotinamide adenine dinucleotide - reduced <-> Glycerol 3-phosphate + Nicotinamide adenine dinucleotide | cytosol | 1.1.1.8, 1.1.1.94 | k141_11_35 | -
Glycerol-3-phosphate acyltransferase (C12:0) | Dodecanoyl-ACP (n-C12:0ACP) + Glycerol 3-phosphate -> 1-dodecanoyl-sn-glycerol 3-phosphate + Acyl carrier protein | cytosol | 2.3.1.15 | - | -
1-tetradecanoyl-sn-glycerol 3-phosphate O-acyltransferase (n-C12:0) | 1-dodecanoyl-sn-glycerol 3-phosphate + Dodecanoyl-ACP (n-C12:0ACP) -> Acyl carrier protein + 1,2-didodecanoyl-sn-glycerol 3-phosphate | cytosol | 2.3.1.51 | k141_25_51 | -
CDP-diacylglycerol synthetase (n-C12:0) | CTP + H+ + 1,2-didodecanoyl-sn-glycerol 3-phosphate -> CDP-1,2-didodecanoylglycerol + Diphosphate | cytosol | 2.7.7.41 | k141_9_27 | -
Phosphatidylglycerol synthase (n-C12:0) | CDP-1,2-didodecanoylglycerol + Glycerol 3-phosphate -> CMP + H+ + Phosphatidylglycerophosphate (didodecanoyl, n-C12:0) | cytosol | 2.7.8.5 | k141_25_62 or k141_9_16 | -
Glycerol-3-phosphate acyltransferase (C14:1) | Glycerol 3-phosphate + Cis-tetradec-7-enoyl-[acyl-carrier protein] (n-C14:1) -> 1-tetradec-7-enoyl-sn-glycerol 3-phosphate + Acyl carrier protein | cytosol | 2.3.1.15 | - | -
1-tetradec-7-enoyl-sn-glycerol 3-phosphate O-acyltransferase (n-C14:1) | 1-tetradec-7-enoyl-sn-glycerol 3-phosphate + Cis-tetradec-7-enoyl-[acyl-carrier protein] (n-C14:1) -> Acyl carrier protein + 1,2-ditetradec-7-enoyl-sn-glycerol 3-phosphate | cytosol | 2.3.1.51 | k141_25_51 | -
Glycerol-3-phosphate acyltransferase (C16:1) | Glycerol 3-phosphate + Cis-hexadec-9-enoyl-[acyl-carrier protein] (n-C16:1) -> 1-hexadec-9-enoyl-sn-glycerol 3-phosphate + Acyl carrier protein | cytosol | 2.3.1.15 | - | -
1-hexadec-7-enoyl-sn-glycerol 3-phosphate O-acyltransferase (n-C16:1) | 1-hexadec-9-enoyl-sn-glycerol 3-phosphate + Cis-hexadec-9-enoyl-[acyl-carrier protein] (n-C16:1) -> Acyl carrier protein + 1,2-dihexadec-9-enoyl-sn-glycerol 3-phosphate | cytosol | 2.3.1.51 | k141_25_51 | -
Glycerophosphodiester phosphodiesterase (Glycerophosphocholine) | Sn-Glycero-3-phosphocholine + H2O -> Choline + Glycerol 3-phosphate + H+ | cytosol | 3.1.4.2, 3.1.4.46 | k141_3_25 | -
Glycerophosphodiester phosphodiesterase (Glycerophosphoethanolamine) | Sn-Glycero-3-phosphoethanolamine + H2O -> Ethanolamine + Glycerol 3-phosphate + H+ | cytosol | 3.1.4.2, 3.1.4.46 | k141_3_25 | -
Glycerophosphodiester phosphodiesterase (Glycerophosphoinositol) | Sn-Glycero-3-phospho-1-inositol + H2O -> Glycerol 3-phosphate + H+ + Myo-Inositol | cytosol | 3.1.4.44 | k141_3_25 | -
Lysophospholipase L2 (2-acylglycerophosphoglycerol, n-C14:1) | 2-Acyl-sn-glycero-3-phosphoglycerol (n-C14:1) + H2O -> Glycerophosphoglycerol + H+ + Tetradecenoate (n-C14:1) | cytosol | - | - | -
Glycerophosphodiester phosphodiesterase (Glycerophosphoglycerol) | Glycerophosphoglycerol + H2O -> Glycerol 3-phosphate + Glycerol + H+ | cytosol | 3.1.4.46 | k141_3_25 | -
2-acyl-glycerophospho-ethanolamine acyltransferase (n-C14:1) | 2-Acyl-sn-glycero-3-phosphoethanolamine (n-C14:1) + ATP + Tetradecenoate (n-C14:1) -> AMP + Phosphatidylethanolamine (ditetradec-7-enoyl, n-C14:1) + Diphosphate | cytosol | - | k141_32_29 | -
2-acyl-glycerophospho-glycerol acyltransferase (n-C14:1) | 2-Acyl-sn-glycero-3-phosphoglycerol (n-C14:1) + ATP + Tetradecenoate (n-C14:1) -> AMP + Phosphatidylglycerol (ditetradec-7-enoyl, n-C14:1) + Diphosphate | cytosol | - | k141_32_29 | -
Lysophospholipase L2 (2-acylglycerophosphoglycerol, n-C16:1) | 2-Acyl-sn-glycero-3-phosphoglycerol (n-C16:1) + H2O -> Glycerophosphoglycerol + H+ + Hexadecenoate (n-C16:1) | cytosol | - | - | -
2-acyl-glycerophospho-ethanolamine acyltransferase (n-C16:1) | 2-Acyl-sn-glycero-3-phosphoethanolamine (n-C16:1) + ATP + Hexadecenoate (n-C16:1) -> AMP + Phosphatidylethanolamine (dihexadec-9enoyl, n-C16:1) + Diphosphate | cytosol | - | k141_32_29 | -
2-acyl-glycerophospho-glycerol acyltransferase (n-C16:1) | 2-Acyl-sn-glycero-3-phosphoglycerol (n-C16:1) + ATP + Hexadecenoate (n-C16:1) -> AMP + Phosphatidylglycerol (dihexadec-9-enoyl, n-C16:1) + Diphosphate | cytosol | - | k141_32_29 | -
Phosphatidate phosphatase (periplasmic, n-C14:1) | H2O + 1,2-ditetradec-7-enoyl-sn-glycerol 3-phosphate -> 1,2-Diacyl-sn-glycerol (ditetradec-7-enoyl, n-C14:1) + Phosphate | periplasm | - | - | -
Phosphatidate phosphatase (periplasmic, n-C16:0) | H2O + 1,2-dihexadecanoyl-sn-glycerol 3-phosphate -> 1,2-Diacyl-sn-glycerol (dihexadecanoyl, n-C16:0) + Phosphate | periplasm | 3.1.3.4 | - | -
Phosphatidate phosphatase (periplasmic, n-C16:1) | H2O + 1,2-dihexadec-9-enoyl-sn-glycerol 3-phosphate -> 1,2-Diacyl-sn-glycerol (dihexadec-9-enoyl, n-C16:1) + Phosphate | periplasm | - | - | -
Phosphatidylglycerol phosphate phosphatase (periplasm, n-C14:0) | H2O + Phosphatidylglycerophosphate (didodecanoyl, n-C12:0) -> Phosphatidylglycerol (didodecanoyl, n-C12:0) + Phosphate | periplasm | 3.1.3.27 | - | -
Phospholipase A1 (phosphatidylglycerol, n-C12:0) (periplasm) | H2O + Phosphatidylglycerol (didodecanoyl, n-C12:0) -> 2-Acyl-sn-glycero-3-phosphoglycerol (n-C12:0) + Dodecanoate (n-C12:0) + H+ | periplasm | - | - | -
Phospholipase A2 (phosphatidylglycerol, n-C12:0) (periplasm) | H2O + Phosphatidylglycerol (didodecanoyl, n-C12:0) -> 1-Acyl-sn-glycero-3-phosphoglycerol (n-C12:0) + Dodecanoate (n-C12:0) + H+ | periplasm | - | - | -
Lysophospholipase L1 (2-acylglycerophosphoglycerol, n-C12:0) (periplasm) | 1-Acyl-sn-glycero-3-phosphoglycerol (n-C12:0) + H2O -> Dodecanoate (n-C12:0) + Glycerophosphoglycerol + H+ | periplasm | - | - | -
Phosphatidylglycerol phosphate phosphatase (periplasm, n-C14:0) | H2O + Phosphatidylglycerophosphate (ditetradecanoyl, n-C14:0) -> Phosphatidylglycerol (ditetradecanoyl, n-C14:0) + Phosphate | periplasm | - | - | -
Cardiolipin synthase (periplasmic, n-C14:0) | 2 Phosphatidylglycerol (ditetradecanoyl, n-C14:0) <-> Cardiolipin (tetratetradecanoyl, n-C14:0) + Glycerol | periplasm | - | - | -
Cardiolipin hydrolase (periplasm, n-C14:0) | Cardiolipin (tetratetradecanoyl, n-C14:0) + H2O -> H+ + 1,2-ditetradecanoyl-sn-glycerol 3-phosphate + Phosphatidylglycerol (ditetradecanoyl, n-C14:0) | periplasm | - | - | -
Phosphatidate phosphatase (periplasmic, n-C14:0) | H2O + 1,2-ditetradecanoyl-sn-glycerol 3-phosphate -> 1,2-Diacyl-sn-glycerol (ditetradecanoyl, n-C14:0) + Phosphate | periplasm | - | - | -
Phospholipase A1 (phosphatidylglycerol, n-C14:0) (periplasm) | H2O + Phosphatidylglycerol (ditetradecanoyl, n-C14:0) -> 2-Acyl-sn-glycero-3-phosphoglycerol (n-C14:0) + H+ + Tetradecanoate (n-C14:0) | periplasm | - | - | -
Cardiolipin synthase (periplasmic, n-C18:0) | 2 Phosphatidylglycerol (dioctadecanoyl, n-C18:0) <-> Cardiolipin (tetraoctadecanoyl, n-C18:0) + Glycerol | periplasm | - | - | -
Cardiolipin hydrolase (periplasm, n-C18:0) | Cardiolipin (tetraoctadecanoyl, n-C18:0) + H2O -> H+ + 1,2-dioctadecanoyl-sn-glycerol 3-phosphate + Phosphatidylglycerol (dioctadecanoyl, n-C18:0) | periplasm | - | - | -
Phosphatidate phosphatase (periplasmic, n-C18:0) | H2O + 1,2-dioctadecanoyl-sn-glycerol 3-phosphate -> 1,2-Diacyl-sn-glycerol (dioctadecanoyl, n-C18:0) + Phosphate | periplasm | - | - | -
Phospholipase A1 (phosphatidylglycerol, n-C18:0) (periplasm) | H2O + Phosphatidylglycerol (dioctadecanoyl, n-C18:0) -> 2-Acyl-sn-glycero-3-phosphoglycerol (n-C18:0) + H+ + Octadecanoate (n-C18:0) | periplasm | - | - | -
Cardiolipin synthase (periplasmic, n-C18:1) | 2 Phosphatidylglycerol (dioctadec-11-enoyl, n-C18:1) <-> Cardiolipin (tetraoctadec-11-enoyl, n-C18:1) + Glycerol | periplasm | - | - | -
Cardiolipin hydrolase (periplasm, n-C18:1) | Cardiolipin (tetraoctadec-11-enoyl, n-C18:1) + H2O -> H+ + 1,2-dioctadec-11-enoyl-sn-glycerol 3-phosphate + Phosphatidylglycerol (dioctadec-11-enoyl, n-C18:1) | periplasm | - | - | -
Phosphatidate phosphatase (periplasmic, n-C18:1) | H2O + 1,2-dioctadec-11-enoyl-sn-glycerol 3-phosphate -> 1,2-Diacyl-sn-glycerol (dioctadec-11-enoyl, n-C18:1) + Phosphate | periplasm | - | - | -
Phospholipase A1 (phosphatidylglycerol, n-C18:1) (periplasm) | H2O + Phosphatidylglycerol (dioctadec-11-enoyl, n-C18:1) -> 2-Acyl-sn-glycero-3-phosphoglycerol (n-C18:1) + H+ + Octadecenoate (n-C18:1) | periplasm | - | - | -
Phosphatidylglycerol phosphate phosphatase (periplasm, n-C14:1) | H2O + Phosphatidylglycerophosphate (ditetradec-7-enoyl, n-C14:1) -> Phosphatidylglycerol (ditetradec-7-enoyl, n-C14:1) + Phosphate | periplasm | - | - | -
Phospholipase A1 (phosphatidylglycerol, n-C14:1) (periplasm) | H2O + Phosphatidylglycerol (ditetradec-7-enoyl, n-C14:1) -> 2-Acyl-sn-glycero-3-phosphoglycerol (n-C14:1) + H+ + Tetradecenoate (n-C14:1) | periplasm | - | - | -
Phosphatidylglycerol phosphate phosphatase (periplasm, n-C16:0) | H2O + Phosphatidylglycerophosphate (dihexadecanoyl, n-C16:0) -> Phosphatidylglycerol (dihexadecanoyl, n-C16:0) + Phosphate | periplasm | 3.1.3.27 | - | -
Phospholipase A1 (phosphatidylglycerol, n-C16:0) (periplasm) | H2O + Phosphatidylglycerol (dihexadecanoyl, n-C16:0) -> 2-Acyl-sn-glycero-3-phosphoglycerol (n-C16:0) + H+ + Hexadecanoate (n-C16:0) | periplasm | - | - | -
Phosphatidylglycerol phosphate phosphatase (periplasm, n-C16:1) | H2O + Phosphatidylglycerophosphate (dihexadec-9-enoyl, n-C16:1) -> Phosphatidylglycerol (dihexadec-9-enoyl, n-C16:1) + Phosphate | periplasm | 3.1.3.27 | - | -
Phospholipase A1 (phosphatidylglycerol, n-C16:1) (periplasm) | H2O + Phosphatidylglycerol (dihexadec-9-enoyl, n-C16:1) -> 2-Acyl-sn-glycero-3-phosphoglycerol (n-C16:1) + H+ + Hexadecenoate (n-C16:1) | periplasm | - | - | -
Phosphatidylglycerol phosphate phosphatase (periplasm, n-C18:0) | H2O + Phosphatidylglycerophosphate (dioctadecanoyl, n-C18:0) -> Phosphatidylglycerol (dioctadecanoyl, n-C18:0) + Phosphate | periplasm | 3.1.3.27 | - | -
Phosphatidylglycerol phosphate phosphatase (periplasm, n-C18:1) | H2O + Phosphatidylglycerophosphate (dioctadec-11-enoyl, n-C18:1) -> Phosphatidylglycerol (dioctadec-11-enoyl, n-C18:1) + Phosphate | periplasm | 3.1.3.27 | - | -
Phospholipase A1 (phosphatidylethanolamine, n-C12:0) (periplasm) | H2O + Phosphatidylethanolamine (didodecanoyl, n-C12:0) -> 2-Acyl-sn-glycero-3-phosphoethanolamine (n-C12:0) + Dodecanoate (n-C12:0) + H+ | periplasm | - | - | -
Phospholipase A1 (phosphatidylethanolamine, n-C14:0) (periplasm) | H2O + Phosphatidylethanolamine (ditetradecanoyl, n-C14:0) -> 2-Acyl-sn-glycero-3-phosphoethanolamine (n-C14:0) + H+ + Tetradecanoate (n-C14:0) | periplasm | - | - | -
Phospholipase A1 (phosphatidylethanolamine, n-C14:1) (periplasm) | H2O + Phosphatidylethanolamine (ditetradec-7-enoyl, n-C14:1) -> 2-Acyl-sn-glycero-3-phosphoethanolamine (n-C14:1) + H+ + Tetradecenoate (n-C14:1) | periplasm | - | - | -
Phospholipase A1 (phosphatidylethanolamine, n-C16:0) (periplasm) | H2O + Phosphatidylethanolamine (dihexadecanoyl, n-C16:0) -> 2-Acyl-sn-glycero-3-phosphoethanolamine (n-C16:0) + H+ + Hexadecanoate (n-C16:0) | periplasm | 3.1.1.32 | - | -
Phospholipase A1 (phosphatidylethanolamine, n-C16:1) (periplasm) | H2O + Phosphatidylethanolamine (dihexadec-9enoyl, n-C16:1) -> 2-Acyl-sn-glycero-3-phosphoethanolamine (n-C16:1) + H+ + Hexadecenoate (n-C16:1) | periplasm | - | - | -
Phospholipase A1 (phosphatidylethanolamine, n-C18:0) (periplasm) | H2O + Phosphatidylethanolamine (dioctadecanoyl, n-C18:0) -> 2-Acyl-sn-glycero-3-phosphoethanolamine (n-C18:0) + H+ + Octadecanoate (n-C18:0) | periplasm | 3.1.1.32 | - | -
Phospholipase A1 (phosphatidylethanolamine, n-C18:1) (periplasm) | H2O + Phosphatidylethanolamine (dioctadec-11-enoyl, n-C18:1) -> 2-Acyl-sn-glycero-3-phosphoethanolamine (n-C18:1) + H+ + Octadecenoate (n-C18:1) | periplasm | - | - | -
Phospholipase A2 (phosphatidate, n-C12:0) (periplasm) | H2O + 1,2-didodecanoyl-sn-glycerol 3-phosphate -> 1-dodecanoyl-sn-glycerol 3-phosphate + Dodecanoate (n-C12:0) + H+ | periplasm | 3.1.1.4 | - | -
Lysophospholipase L1 (2-acylglycerophosphotidate, n-C12:0) (periplasm) | 1-dodecanoyl-sn-glycerol 3-phosphate + H2O -> Dodecanoate (n-C12:0) + Glycerol 3-phosphate + H+ | periplasm | 3.1.1.5 | - | -

Subsystem: Glycerophospholipid metabolism